One subsystem of SRR9206443.asm1 (Gibbons-Lab/2021_microbiome_course_data), a genome-scale metabolic model of an organism or community that the file does not name: 6 reactions and 6 genes.
The model file names no subsystems; reactions are grouped by the subsystem or pathway that their identifiers have in BiGG, VMH, KEGG or MetaCyc, so a group may be only a fragment of its pathway.

1. Acyl-CoA dehydrogenase (butanoyl-CoA), EC 1.3.1.44, 1.3.1.9, 1.3.99.2
   Crotonoyl-CoA + H+ + NADH → Butanoyl-CoA + NAD+  (cytosol)
   Genes: k141_85_3
   KEGG R01171; MetaNetX MNXR95305

2. Acyl-CoA dehydrogenase (hexanoyl-CoA), EC 1.3.1.44
   H+ + Trans-Hex-2-enoyl-CoA + NADH ⇌ Hexanoyl-CoA (n-C6:0CoA) + NAD+  (cytosol)
   Genes: k141_85_3
   MetaNetX MNXR95308

3. Acyl-CoA dehydrogenase (octanoyl-CoA), EC 1.3.99.3
   NAD+ + Octanoyl-CoA (n-C8:0CoA) ⇌ H+ + NADH + Trans-Oct-2-enoyl-CoA  (cytosol)
   Genes: k141_85_3
   MetaNetX MNXR95310

4. Fatty acid  CoA ligase  tetradecanoate
   ATP + CoA + Tetradecanoate (n-C14:0) → AMP + Diphosphate + Tetradecanoyl-CoA (n-C14:0CoA)  (cytosol)
   Genes: k141_142_22 or k141_142_52 or k141_69_105 or k141_77_2
   MetaNetX MNXR99145

5. Acyl-CoA dehydrogenase (tetradecanoyl-CoA), EC 1.3.99.3
   NAD+ + Tetradecanoyl-CoA (n-C14:0CoA) ⇌ H+ + NADH + Trans-Tetradec-2-enoyl-CoA  (cytosol)
   Genes: k141_85_3
   MetaNetX MNXR95315

6. HBCH
   (S)-3-Hydroxybutanoyl-CoA + 4 H+ → Crotonyl-CoA + H2O  (cytosol)
   Genes: k141_162_22

Genes: k141_85_3, k141_142_22, k141_142_52, k141_69_105, k141_77_2, k141_162_22

Subsystem: Fatty Acid Degradation